Peptidoglycan biosynthesis in Gardnerella vaginalis 0288E
Subsystem of 698952.3 (emmamglass/Gardnerella_Pangenome), a genome-scale metabolic model of Gardnerella vaginalis 0288E. It holds 8 reactions and 12 genes.
The model file names no subsystems; reactions are grouped by the subsystem or pathway that their identifiers have in BiGG, VMH, KEGG or MetaCyc, so a group may be only a fragment of its pathway.
The model names genes by KEGG entries, such as prr:AT705_15850. These are probably homologs, not this organism's own genes.

1. [Poly-N-Acetyl-D-Glucosaminyl-(1->4)-(N-Acetyl-D-Muramoylpentapeptide)]-Diphosphoundecaprenol:[N-Acetyl-D-Glucosaminyl-(1->4)-N-Acetyl-D-Muramoylpentapeptide]-Diphosphoundecaprenol Polysaccharidetransferase, EC 2.4.1.129
   Bactoprenyl diphosphate → Undecaprenyl-diphospho-N-acetylmuramoyl--N-acetylglucosamine-L-ala-D-glu-meso-2-6-diaminopimeloyl-D-ala-D-ala  (cytosol)
   Genes: prr:AT705_15850 or ccl:Clocl_3308 or cpy:Cphy_1337 or asol:BEN76_03690 or gvh:HMPREF9231_0015

2. Udp-N-Acetyl-D-Glucosamine:Undecaprenyl-Diphospho-N-Acetylmuramoyl-L-Alanyl-Gamma-D-Glutamyl-Meso-2,6-Diaminopimeloyl-D-Alanyl-D-Alanine 4-Beta-N-Acetylglucosaminlytransferase, EC 2.4.1.227
   UDP-N-acetylglucosamine + Undecaprenyl-diphospho-N-acetylmuramoyl-L-alanyl-D-glutamyl-meso-2-6-diaminopimeloyl-D-alanyl-D-alanine ⇌ Undecaprenyl-diphospho-N-acetylmuramoyl--N-acetylglucosamine-L-ala-D-glu-meso-2-6-diaminopimeloyl-D-ala-D-ala + UDP  (cytosol)
   Genes: lxy:O159_16300 or gvh:HMPREF9231_1083

3. Undecaprenyl-diphosphate phosphohydrolase, EC 3.6.1.27
   Bactoprenyl diphosphate + H2O → Phosphate + 2 H+ + Undecaprenylphosphate  (cytosol)
   Genes: lje:BUE77_02575

4. Udpmurac(Oyl-L-Ala-D-Gamma-Glu-L-Lys-D-Ala-D-Ala):Undecaprenyl-Phosphate Phospho-N-Acetylmuramoyl-Pentapeptide-Transferase, EC 2.7.8.13
   Undecaprenylphosphate + UDPMurAc(oyl-L-Ala-D-gamma-Glu-L-Lys-D-Ala-D-Ala) ⇌ MurAc(oyl-L-Ala-D-gamma-Glu-L-Lys-D-Ala-D-Ala)-diphospho- undecaprenol + UMP  (cytosol)
   Genes: gvh:HMPREF9231_1086

5. Udp-N-Acetylmuramoyl-L-Alanyl-Gamma-D-Glutamyl-Meso-2,6-Diaminopimeloyl-D-Alanyl-D-Alanine:Undecaprenyl-Phosphate Phospho-N-Acetylmuramoyl-Pentapeptide-Transferase, EC 2.7.8.13
   UDP-N-acetylmuramoyl-L-alanyl-D-glutamyl-6-carboxy-L-lysyl-D-alanyl- D-alanine + Undecaprenylphosphate ⇌ Undecaprenyl-diphospho-N-acetylmuramoyl-L-alanyl-D-glutamyl-meso-2-6-diaminopimeloyl-D-alanyl-D-alanine + UMP  (cytosol)
   Genes: gvh:HMPREF9231_1086

6. Udp-N-Acetyl-D-Glucosamine:N-Acetyl-Alpha-D-Muramyl(Oyl-L-Ala-Gamma-D-Glu-L-Lys-D-Ala-D-Ala)-Diphosphoundecaprenol 4-Beta-N-Acetylglucosaminlytransferase, EC 2.4.1.227
   UDP-N-acetylglucosamine + MurAc(oyl-L-Ala-D-gamma-Glu-L-Lys-D-Ala-D-Ala)-diphospho- undecaprenol ⇌ Undecaprenyl-diphospho-N-acetylmuramoyl-(N-acetylglucosamine)-L-alanyl-gamma-D-glutamyl-L-lysyl-D-alanyl-D-alanine + UDP  (cytosol)
   Genes: lxy:O159_16300 or gvh:HMPREF9231_1083

7. L-alanyl-tRNA:undecaprenyl-diphospho-N-acetylmuramoyl-(N-acetylglucosamine)-L-alanyl-gamma-D-glutamyl-L-lysyl-D-alanyl-D-alanine N6-alanyltransferase, EC 2.3.2.10
   L-Alanyl-tRNA + Undecaprenyl-diphospho-N-acetylmuramoyl-(N-acetylglucosamine)-L-alanyl-gamma-D-glutamyl-L-lysyl-D-alanyl-D-alanine ⇌ Undecaprenyl-diphospho-N-acetylmuramoyl-(N-acetylglucosamine)-L-alanyl-gamma-D-glutamyl-L-lysyl-(L-alanyl)-D-alanyl-D-alanine + tRNA(Ala) + H+  (cytosol)
   Genes: gvh:HMPREF9231_1109

8. Udp-N-Acetylmuramoyl-L-Alanyl-D-Glutamyl-L-Lysine:Alanyl-D-Alanine Ligase (Adp-Forming), EC 6.3.2.10
   UDP-N-acetylmuramoyl-L-alanyl-D-glutamyl-L-lysine + ATP + Ala-Ala ⇌ UDP-N-acetylmuramoyl-L-alanyl-D-glutamyl-L-lysyl-D-alanyl-D-alanine + ADP + Phosphate + H+  (cytosol)
   Genes: slac:SKTS_14590 or gvh:HMPREF9231_1087